iJN1463_naringenin_corrected (SBGlab/introduccion_a_FLYCOP): Xenobiotic tolerance
Organism: Pseudomonas putida KT2440
11 reactions and 12 genes.
The model file names no subsystems; reactions are grouped by the subsystem or pathway that their identifiers have in BiGG, VMH, KEGG or MetaCyc, so a group may be only a fragment of its pathway.

- H+ + 2 Nicotinamide adenine dinucleotide phosphate - reduced + 2 4 6 Trinitrotoluene → 4 Hydroxylamino 2 6 dinitrotoluene + H2O + 2 Nicotinamide adenine dinucleotide phosphate in the cytosol. TNT nitroreductase 4 Hydroxylamino 2 6 dinitrotoluene, encoded by PP_1254 or PP_0920 or PP_2486 or PP_1478 or PP_3173 or PP_2489 or PP_2490.
- 4 Hydroxylamino 2 6 dinitrotoluene + 2 4 6 trinitrotoluene Meisenheimer dihydride complex → N N bis 3 5 dinitrotolyl amine + H2O + Nitrite in the cytosol. 2 4 6 dinitrotoluene meisenheimer dihydrideTNT derived hydroxylamines condensation, encoded by PP_s0001.
- N N bis 3 5 dinitrotolyl amine [cytosol] + H+ [periplasm] → N N bis 3 5 dinitrotolyl amine [extracellular space] + H+ [cytosol]. N N bis 3 5 dinitrotolyl  amine extrusion pump, encoded by PP_3425 and PP_3426 and PP_3427.
- H+ + 2 Nicotinamide adenine dinucleotide - reduced + 2 4 6 Trinitrotoluene → 4 Hydroxylamino 2 6 dinitrotoluene + H2O + 2 Nicotinamide adenine dinucleotide in the cytosol. TNT nitroreductase 4 Hydroxylamino 2 6 dinitrotoluene, encoded by PP_2486 or PP_2432.
- H+ + 2 Nicotinamide adenine dinucleotide phosphate - reduced + 2 4 6 Trinitrotoluene → 2 Hydroxylamino 4 6 dinitrotoluene + H2O + 2 Nicotinamide adenine dinucleotide phosphate in the cytosol. TNT nitroreductase 2 Hydroxylamino 4 6 dinitrotoluene, encoded by PP_1254 or PP_0920 or PP_2486 or PP_1478 or PP_3173 or PP_2489.
- 2 Hydroxylamino 4 6 dinitrotoluene + 2 4 6 trinitrotoluene Meisenheimer dihydride complex → N 2 methyl 3 5 dinitrophenyl 4 methyl 3 5 dinitroaniline + H2O + Nitrite in the cytosol. 2 4 6 dinitrotoluene meisenheimer dihydrideTNT derived hydroxylamines condensation, encoded by PP_s0001.
- N 2 methyl 3 5 dinitrophenyl 4 methyl 3 5 dinitroaniline [cytosol] + H+ [periplasm] → N 2 methyl 3 5 dinitrophenyl 4 methyl 3 5 dinitroaniline [extracellular space] + H+ [cytosol]. N  2 methyl 3 5 dinitrophenyl  4 methyl 3 5 dinitroaniline extrusion pump, encoded by PP_3425 and PP_3426 and PP_3427.
- H+ + 2 Nicotinamide adenine dinucleotide - reduced + 2 4 6 Trinitrotoluene → 2 Hydroxylamino 4 6 dinitrotoluene + H2O + 2 Nicotinamide adenine dinucleotide in the cytosol. TNT nitroreductase 2 Hydroxylamino 4 6 dinitrotoluene, encoded by PP_2486.
- H+ + Nicotinamide adenine dinucleotide phosphate - reduced + 2 2 4 6 Trinitrotoluene → Nicotinamide adenine dinucleotide phosphate + 2 2 4 6 Trinitrotoluene Meisenheimer monohydride complex in the cytosol. TNT nitroreductase Meisenheimer monohydride complex forming, encoded by PP_0920.
- H+ + Nicotinamide adenine dinucleotide phosphate - reduced + 2 2 4 6 Trinitrotoluene Meisenheimer monohydride complex → Nicotinamide adenine dinucleotide phosphate + 2 2 4 6 trinitrotoluene Meisenheimer dihydride complex in the cytosol. TNT nitroreductase Meisenheimer dihydride complex forming, encoded by PP_0920.
- H+ [periplasm] + 2 4 6 Trinitrotoluene [cytosol] → H+ [cytosol] + 2 4 6 Trinitrotoluene [extracellular space]. 2 4 6 trinitrotoluene extrusion pump, encoded by PP_3425 and PP_3426 and PP_3427.

Genes: PP_3425, PP_3426, PP_3427, PP_s0001, PP_1254, PP_0920, PP_2486, PP_1478, PP_3173, PP_2489, PP_2490, PP_2432